Gut microbiome atlas model msp_0315: Aminoacyl-tRNA biosynthesis
Organism: Firmicutes bacterium CAG:145 (metagenomic species pangenome msp_0315)
18 reactions.
The model file names no subsystems; reactions are grouped by the subsystem or pathway that their identifiers have in BiGG, VMH, KEGG or MetaCyc, so a group may be only a fragment of its pathway.

1. L-Tyrosine:tRNA(Tyr) ligase (AMP-forming) (rxn06280), EC 6.1.1.1
   ATP + H+ + L-Tyrosine + tRNA(Tyr) → PPi + AMP + L-Tyrosyl-tRNA(Tyr)  (cytosol)

2. L-Alanine:tRNA(Ala) ligase (AMP-forming) (rxn06300), EC 6.1.1.7
   ATP + L-Alanine + H+ + tRNA(Ala) → PPi + AMP + L-Alanyl-tRNA  (cytosol)

3. L-Arginine:tRNA(Arg) ligase (AMP-forming) (rxn06432), EC 6.1.1.19
   ATP + L-Arginine + H+ + tRNA(Arg) → PPi + AMP + L-Arginyl-tRNA  (cytosol)

4. L-Asparagine:tRNA(Asn) ligase (AMP-forming) (rxn06434), EC 6.1.1.22
   ATP + H+ + L-Asparagine + tRNA(Asn) → PPi + AMP + Asn-tRNA(Asn)  (cytosol)

5. L-Cysteine:tRNA(Cys) ligase (AMP-forming) (rxn06435), EC 6.1.1.16
   ATP + H+ + L-Cysteine + tRNA(Cys) → PPi + AMP + L-Cysteinyl-tRNA(Cys)  (cytosol)

6. L-Glutamine:tRNA(Gln) ligase (AMP-forming) (rxn06437), EC 6.1.1.18
   ATP + L-Glutamine + H+ + tRNA(Gln) → PPi + AMP + Gln-tRNA(Gln)  (cytosol)

7. Glycine:tRNA(Gly) ligase (AMP-forming) (rxn06438), EC 6.1.1.14
   ATP + Glycine + H+ + tRNA(Gly) → PPi + AMP + Glycyl-tRNA(Gly)  (cytosol)

8. L-Histidine:tRNA(His) ligase (AMP-forming) (rxn06439), EC 6.1.1.21
   ATP + H+ + L-Histidine + tRNA(His) → PPi + AMP + L-Histidyl-tRNA(His)  (cytosol)

9. L-Isoleucine:tRNA(Ile) ligase (AMP-forming) (rxn06440), EC 6.1.1.5
   ATP + H+ + L-Isoleucine + tRNA(Ile) → PPi + AMP + L-Isoleucyl-tRNA(Ile)  (cytosol)

10. L-Leucine:tRNA(Leu) ligase (AMP-forming) (rxn06441), EC 6.1.1.4
   ATP + H+ + L-Leucine + tRNA(Leu) → PPi + AMP + L-Leucyl-tRNA  (cytosol)

11. L-Methionine:tRNAMet ligase (AMP-forming) (rxn06443), EC 6.1.1.10
   ATP + L-Methionine + H+ + tRNA(Met) → PPi + AMP + L-Methionyl-tRNA  (cytosol)

12. L-Phenylalanine:tRNA(Ala) ligase (AMP-forming) (rxn06444), EC 6.1.1.20
   ATP + L-Phenylalanine + H+ + tRNA(Phe) → PPi + AMP + L-Phenylalanyl-tRNA(Phe)  (cytosol)

13. L-Proline:tRNA(Pro) ligase (AMP-forming) (rxn06445), EC 6.1.1.15
   ATP + H+ + L-Proline + tRNA(Pro) → PPi + AMP + L-Prolyl-tRNA(Pro)  (cytosol)

14. L-Serine:tRNA(Ser) ligase (AMP-forming) (rxn06446), EC 6.1.1.11
   ATP + L-Serine + tRNA(Ser) → PPi + AMP + L-Seryl-tRNA(Ser)  (cytosol)

15. L-Threonine:tRNA(Thr) ligase (AMP-forming) (rxn06447), EC 6.1.1.3
   ATP + L-Threonine + tRNA(Thr) → PPi + AMP + L-Threonyl-tRNA(Thr)  (cytosol)

16. L-Tryptophan -tRNA(Trp) ligase (AMP-forming) (rxn06448), EC 6.1.1.2
   ATP + L-Tryptophan + H+ + tRNA(Trp) → PPi + AMP + L-Tryptophanyl-tRNA(Trp)  (cytosol)

17. L-Valine:tRNAVal ligase (AMP-forming) (rxn06449), EC 6.1.1.9
   ATP + H+ + L-Valine + tRNA(Val) → PPi + AMP + L-Valyl-tRNA(Val)  (cytosol)

18. L-Aspartate:tRNA(Asp) ligase (AMP-forming) (rxn06936), EC 6.1.1.12, 6.1.1.23
   ATP + L-Aspartate + H+ + tRNA(Asp) → PPi + AMP + L-Aspartyl-tRNA(Asp)  (cytosol)